AGORA2 Escherichia coli KTE107: Pentose phosphate pathway
Organism: Escherichia coli KTE107
27 reactions and 37 genes.

1. 5-dehydro-D-gluconate reductase, EC 1.1.1.69
   5-Dehydro-D-gluconate + H+ + NADPH ⇌ D-gluconate + NADP+  (cytosol)

2. gluconokinase, EC 2.7.1.12
   ATP + D-gluconate → 6-Phospho-D-gluconate + ADP + H+  (cytosol)
   Genes: (A1WS_RS03935 or WP_000108330.1) or (WP_000108330.1 or A1WS_RS03935)

3. 6-phosphogluconate dehydratase, EC 4.2.1.12
   6-Phospho-D-gluconate → 2-Dehydro-3-deoxy-D-gluconate 6-phosphate + H2O  (cytosol)
   Genes: 1182703.3.2486_2.peg

4. 2-dehydro-3-deoxy-phosphogluconate aldolase, EC 4.1.2.14
   2-Dehydro-3-deoxy-D-gluconate 6-phosphate → Glyceraldehyde 3-phosphate + Pyruvate  (cytosol)

5. 2-Deoxy-D-ribose-5-phosphate acetaldehyde-lyase, EC 4.1.2.4
   2-deoxy-D-ribose 5-phosphate(2-) ⇌ Acetaldehyde + Glyceraldehyde 3-phosphate  (cytosol)
   Genes: A1WS_RS22175

6. Transaldolase, EC 2.2.1.2
   Glyceraldehyde 3-phosphate + Sedoheptulose 7-phosphate ⇌ D-Erythrose 4-phosphate + D-Fructose 6-phosphate  (cytosol)
   Genes: 1182703.3.1303_41.peg or 1182703.3.3143_41.peg or 1182703.3.389_41.peg

7. Sedoheptulose 1,7-bisphosphate D-glyceraldehyde-3-phosphate-lyase, EC 4.1.2.13
   Sedoheptulose 1,7-bisphosphate ⇌ Dihydroxyacetone phosphate + D-Erythrose 4-phosphate  (cytosol)
   Genes: A1WS_RS06380 or A1WS_RS10980 or WP_000440775.1

8. Transketolase, EC 2.2.1.1
   D-Erythrose 4-phosphate + D-xylulose 5-phosphate(2-) ⇌ D-Fructose 6-phosphate + Glyceraldehyde 3-phosphate  (cytosol)
   Genes: 1182703.3.3144_42.peg or 1182703.3.3711_42.peg

9. D-xylulose-5-phosphate:thiamin diphosphate glycolaldehydetransferase
   H+ + Thiamine diphosphate + D-xylulose 5-phosphate(2-) ⇌ alpha,beta-Dihydroxyethyl-ThDP + Glyceraldehyde 3-phosphate  (cytosol)
   Genes: WP_000006815.1

10. Transketolase, EC 2.2.1.1
   alpha-D-Ribose 5-phosphate + D-xylulose 5-phosphate(2-) ⇌ Glyceraldehyde 3-phosphate + Sedoheptulose 7-phosphate  (cytosol)
   Genes: 1182703.3.3144_42.peg or 1182703.3.3711_42.peg

11. ATPSedoheptulose 7-phosphate 1-phosphotransferase, EC 2.7.1.11
   ATP + Sedoheptulose 7-phosphate → ADP + H+ + Sedoheptulose 1,7-bisphosphate  (cytosol)
   Genes: A1WS_RS01585

12. Phosphogluconate Dehydrogenase, EC 1.1.1.351, 1.1.1.44
   6-Phospho-D-gluconate + NADP+ → CO2 + NADPH + D-ribulose 5-phosphate(2-)  (cytosol)
   Genes: 1182703.3.2668_18.peg

13. Ribulose 5-Phosphate 3-Epimerase, EC 5.1.3.1
   D-ribulose 5-phosphate(2-) ⇌ D-xylulose 5-phosphate(2-)  (cytosol)
   Genes: A1WS_RS04190 or WP_000816280.1

14. Ribose-5-Phosphate Isomerase, EC 5.3.1.6
   alpha-D-Ribose 5-phosphate ⇌ D-ribulose 5-phosphate(2-)  (cytosol)

15. Deoxyribokinase, EC 2.7.1.15
   ATP + 2-deoxy-D-ribose → 2-deoxy-D-ribose 5-phosphate(2-) + ADP + H+  (cytosol)
   Genes: A1WS_RS02380 or WP_000160872.1 or WP_001300603.1

16. 2-Deoxy-D-Ribose 1-Phosphate 1, 5-Phosphomutase Ec:5.4.2.7
   2-Deoxy-D-ribose 1-phosphate ⇌ 2-deoxy-D-ribose 5-phosphate(2-)  (cytosol)
   Genes: (WP_000816471.1 or WP_016246367.1 or A1WS_RS22165) or A1WS_RS23135

17. glucose 6-phosphate dehydrogenase
   D-Glucose 6-phosphate + NADP+ → 6-phospho-D-glucono-1,5-lactone + H+ + NADPH  (cytosol)
   Genes: WP_000301727.1 or A1WS_RS12080

18. 6-Phosphogluconolactonase, EC 3.1.1.31
   6-phospho-D-glucono-1,5-lactone + H2O → 6-Phospho-D-gluconate + H+  (cytosol)
   Genes: 1182703.3.1222_32.peg

19. Glucose dehydrogenase (ubiquinone-8 as acceptor), periplasmatic
   D-glucose [periplasm] + H2O [periplasm] + Ubiquinone-8 [cytosol] → D-gluconate [periplasm] + H+ [periplasm] + Ubiquinol-8 [cytosol]

20. ATP:Sedoheptulose 1-Phosphotransferase, EC 2.7.1.3
   Sedoheptulose + ATP ⇌ Sedoheptulose 1-phosphate + ADP + H+  (cytosol)
   Genes: A1WS_RS01295

21. L-idonate 5-dehydrogenase, EC 1.1.1.264
   5-Dehydro-D-gluconate + H+ + NADH ⇌ L-Idonate + NAD+  (cytosol)

22. Phosphopentomutase, EC 5.4.2.-, 5.4.2.2, 5.4.2.7
   alpha-D-Ribose 1-phosphate ⇌ alpha-D-Ribose 5-phosphate  (cytosol)
   Genes: (WP_000816471.1 or WP_016246367.1 or A1WS_RS22165) or (WP_000775794.1 or A1WS_RS14795) or A1WS_RS23135

23. Phosphoribosylpyrophosphate Synthetase, EC 2.7.6.1
   ATP + alpha-D-Ribose 5-phosphate ⇌ AMP + H+ + 5-Phospho-alpha-D-ribose 1-diphosphate  (cytosol)
   Genes: WP_001298109.1 or A1WS_RS15665

24. Ribokinase, EC 2.7.1.15
   ATP + D-ribose → ADP + H+ + alpha-D-Ribose 5-phosphate  (cytosol)
   Genes: A1WS_RS02380 or WP_000160872.1 or WP_001300603.1

25. D-Ribulokinase, EC 2.7.1.47
   ATP + D-ribulose → ADP + H+ + D-ribulose 5-phosphate(2-)  (cytosol)
   Genes: (A1WS_RS21790 or WP_016245649.1) or (A1WS_RS10945 or WP_001195564.1)

26. L-ribulokinase (L-ribulose), EC 2.7.1.16
   ATP + L-Ribulose → ADP + H+ + L-Ribulose 5-phosphate  (cytosol)
   Genes: WP_016245649.1 or A1WS_RS21790

27. Xylulokinase, EC 2.7.1.17
   ATP + D-xylulose → ADP + H+ + D-xylulose 5-phosphate(2-)  (cytosol)
   Genes: A1WS_RS03305